A KEGG organism pathway
Organism: Helicobacter pylori Shi417 (Prokaryotes > Bacteria > Campylobacterota > Helicobacter)
Derived from the reference map by orthology, which does not show that the pathway is active here.

Reactions:
  Ammonia => L-Glutamine. ATP + L-Glutamate + Ammonia <=> ADP + Orthophosphate + L-Glutamine (R00253, EC 6.3.1.2). Catalysed by glutamine synthetase: HPSH417_02435.
  L-Glutamate <=> Ammonia. L-Glutamate + NADP+ + H2O <=> 2-Oxoglutarate + Ammonia + NADPH + H+ (R00248, EC 1.4.1.4). Catalysed by glutamate dehydrogenase (NADP+): HPSH417_05065.
  CO2 => HCO3-. HCO3- + H+ <=> CO2 + H2O (R10092, EC 4.2.1.1). Catalysed by carbonic anhydrase: HPSH417_00020; carbonic anhydrase: HPSH417_05820.
  2-Nitropropane => Nitrite. Ethylnitronate + Oxygen + Reduced FMN <=> Acetaldehyde + Nitrite + FMN + H2O (R00025, EC 1.13.12.16). Catalysed by nitronate monooxygenase: HPSH417_03745.
  Formamide => Ammonia + Formate. Formamide + H2O <=> Formate + Ammonia (R00524, EC 3.5.1.49). Catalysed by formamidase: amiF (HPSH417_06075).

This pathway is Nitrogen metabolism - Helicobacter pylori Shi417.
KEGG pathway hhr00910
Class: Metabolism > Energy metabolism
